Pathway: Biosynthesis of secondary metabolites - Mycobacteroides abscessus subsp. massiliense CCUG 48898 = JCM 15300 (part 2 of 3)
KEGG pathway mabl01110
Organism: Mycobacteroides abscessus subsp. massiliense CCUG 48898 = JCM 15300 (Prokaryotes > Bacteria > Actinomycetota > Mycobacteroides)
The steps and any description are KEGG's general ones. This genome's genes are matched to them by orthology.

Trehalose biosynthesis, D-glucose-1P => trehalose (module M00565, partly present):
4) Starch <=> Maltodextrin. Starch + n H2O <=> (n+1) Maltodextrin (R11261, EC 3.2.1.68). Catalysed by isoamylase: MMASJCM_2656.
5) Maltodextrin <=> 1-alpha-D-[(1->4)-alpha-D-Glucosyl](n-1)-alpha-D-glucopyranoside. Reaction R01824. No gene is listed for this step.
6) 1-alpha-D-[(1->4)-alpha-D-Glucosyl](n-1)-alpha-D-glucopyranoside <=> alpha,alpha-Trehalose. Reaction R11256. No gene is listed for this step.

Further reactions:
- Obtusifoliol <=> 4alpha-Methyl-5alpha-ergosta-8,14,24(28)-trien-3beta-ol. Obtusifoliol + 3 [Reduced NADPH---hemoprotein reductase] + 3 Oxygen <=> 4alpha-Methyl-5alpha-ergosta-8,14,24(28)-trien-3beta-ol + Formate + 3 [Oxidized NADPH---hemoprotein reductase] + 4 H2O (R05731, EC 1.14.14.154). Catalysed by sterol 14alpha-demethylase: MMASJCM_1241.
- Lanosterol <=> 4,4-Dimethyl-5alpha-cholesta-8,14,24-trien-3beta-ol. Lanosterol + 3 [Reduced NADPH---hemoprotein reductase] + 3 Oxygen <=> 4,4-Dimethyl-5alpha-cholesta-8,14,24-trien-3beta-ol + Formate + 3 [Oxidized NADPH---hemoprotein reductase] + 4 H2O (R05640, EC 1.14.14.154). Catalysed by sterol 14alpha-demethylase: MMASJCM_1241.
- 3-Oxo-OPC8-CoA <=> OPC6-CoA. OPC6-CoA + Acetyl-CoA <=> CoA + 3-Oxo-OPC8-CoA (R07891, EC 2.3.1.16). Catalysed by acetyl-CoA acyltransferase: MMASJCM_0370, MMASJCM_0439, MMASJCM_0589, MMASJCM_0602, MMASJCM_0916, MMASJCM_1036, MMASJCM_1782, MMASJCM_3463.
- 3-Oxo-OPC6-CoA <=> OPC4-CoA. OPC4-CoA + Acetyl-CoA <=> CoA + 3-Oxo-OPC6-CoA (R07895, EC 2.3.1.16). Catalysed by acetyl-CoA acyltransferase: MMASJCM_0370, MMASJCM_0439, MMASJCM_0589, MMASJCM_0602, MMASJCM_0916, MMASJCM_1036, MMASJCM_1782, MMASJCM_3463.
- 3-Oxo-OPC4-CoA <=> (+)-7-Isojasmonic acid CoA. (+)-7-Isojasmonic acid CoA + Acetyl-CoA <=> CoA + 3-Oxo-OPC4-CoA (R07899, EC 2.3.1.16). Catalysed by acetyl-CoA acyltransferase: MMASJCM_0370, MMASJCM_0439, MMASJCM_0589, MMASJCM_0602, MMASJCM_0916, MMASJCM_1036, MMASJCM_1782, MMASJCM_3463.
- Acetyl-CoA <=> Acetoacetyl-CoA. 2 Acetyl-CoA <=> CoA + Acetoacetyl-CoA (R00238, EC 2.3.1.16, 2.3.1.9). Catalysed by acetyl-CoA C-acetyltransferase: MMASJCM_0437, MMASJCM_0782, MMASJCM_0796, MMASJCM_1014, MMASJCM_1016, MMASJCM_1218, MMASJCM_1482, MMASJCM_3842, MMASJCM_4254, MMASJCM_4504; acetyl-CoA acyltransferase: MMASJCM_0370, MMASJCM_0439, MMASJCM_0589, MMASJCM_0602, MMASJCM_0916, MMASJCM_1036, MMASJCM_1782, MMASJCM_3463.
- Acetoacetyl-CoA + Acetyl-CoA <=> (S)-3-Hydroxy-3-methylglutaryl-CoA. (S)-3-Hydroxy-3-methylglutaryl-CoA + CoA <=> Acetyl-CoA + H2O + Acetoacetyl-CoA (R01978, EC 2.3.3.10). Catalysed by hydroxymethylglutaryl-CoA synthase: MMASJCM_1015.
- Chorismate <=> 2-Amino-2-deoxyisochorismate. 2-Amino-2-deoxyisochorismate + L-Glutamate <=> Chorismate + L-Glutamine (R08956, EC 2.6.1.86). Catalysed by 2-amino-4-deoxychorismate synthase: MMASJCM_0295.
- 2-Amino-2-deoxyisochorismate <=> (5S,6S)-6-Amino-5-hydroxycyclohexa-1,3-diene-1-carboxylate. 2-Amino-2-deoxyisochorismate + H2O <=> (5S,6S)-6-Amino-5-hydroxycyclohexa-1,3-diene-1-carboxylate + Pyruvate (R11463, EC 3.3.2.15). Catalysed by trans-2,3-dihydro-3-hydroxyanthranilic acid synthase: MMASJCM_0294.
- 5-Methylphenazine-1-carboxylate <=> Pyocyanine. 5-Methylphenazine-1-carboxylate + NADH + Oxygen <=> Pyocyanine + NAD+ + CO2 + H2O (R11346, EC 1.14.13.218). Catalysed by 5-methylphenazine-1-carboxylate 1-monooxygenase: MMASJCM_2192.
- 2-Phosphoglycolate <=> Glycolate. 2-Phosphoglycolate + H2O <=> Glycolate + Orthophosphate (R01334, EC 3.1.3.18). Catalysed by phosphoglycolate phosphatase: MMASJCM_1909.
- Glycolate + Oxygen <=> Glyoxylate + Hydrogen peroxide (R00475, EC 1.1.3.15). Catalysed by glycolate dehydrogenase FAD-linked subunit: MMASJCM_1425.
- Hydrogen peroxide <=> Oxygen. 2 Hydrogen peroxide <=> Oxygen + 2 H2O (R00009, EC 1.11.1.6). Catalysed by catalase: MMASJCM_0342, MMASJCM_1759, MMASJCM_2477.
- Glycine <=> L-Serine. 5,10-Methylenetetrahydrofolate + Glycine + H2O <=> Tetrahydrofolate + L-Serine (R00945, EC 2.1.2.1). Catalysed by glycine hydroxymethyltransferase: MMASJCM_1263.
- Glycine <=> Ammonia. Glycine + Tetrahydrofolate + NAD+ <=> 5,10-Methylenetetrahydrofolate + Ammonia + CO2 + NADH + H+ (R01221, EC 1.4.1.27). Catalysed by glycine cleavage system P protein (glycine dehydrogenase): MMASJCM_2347; dihydrolipoyl dehydrogenase: MMASJCM_4214; glycine cleavage system T protein (aminomethyltransferase): MMASJCM_1963; glycine cleavage system H protein: MMASJCM_2342.
- 2-Methoxy-6-all-trans-polyprenyl-1,4-benzoquinol <=> 5-Methoxy-2-methyl-3-(all-trans-polyprenyl)benzene-1,4-diol. S-Adenosyl-L-methionine + 2-Methoxy-6-all-trans-polyprenyl-1,4-benzoquinol <=> S-Adenosyl-L-homocysteine + 5-Methoxy-2-methyl-3-(all-trans-polyprenyl)benzene-1,4-diol (R09737, EC 2.1.1.201). Catalysed by demethylmenaquinone methyltransferase / 2-methoxy-6-polyprenyl-1,4-benzoquinol methylase: MMASJCM_3949.
- D-Fructose 6-phosphate <=> D-Mannose 6-phosphate. D-Mannose 6-phosphate <=> D-Fructose 6-phosphate (R00772, EC 5.3.1.8). Catalysed by mannose-6-phosphate isomerase: MMASJCM_3598.
- D-Mannose 6-phosphate <=> D-Mannose 1-phosphate (R01818, EC 5.4.2.8). Catalysed by phosphomannomutase: MMASJCM_3600, MMASJCM_3662.
- D-Mannose 1-phosphate <=> GDP-mannose. GTP + D-Mannose 1-phosphate <=> Diphosphate + GDP-mannose (R00885, EC 2.7.7.13). Catalysed by mannose-1-phosphate guanylyltransferase: MMASJCM_3608.
- Tetracycline <=> Chlortetracycline. Tetracycline + FADH2 + Cl- + Oxygen + H+ <=> Chlortetracycline + FAD + 2 H2O (R11478, EC 1.14.19.49). Catalysed by tetracycline 7-halogenase / FADH2 O2-dependent halogenase: MMASJCM_2233.
- Anthraniloyl-CoA <=> 2-Methylquinolin-4-ol. Anthraniloyl-CoA + 2 Malonyl-CoA <=> 2-Methylquinolin-4-ol + 3 CO2 + 3 CoA (R12049, EC 2.3.1.-). Catalysed by acyl carrier protein: MMASJCM_1715, MMASJCM_1796, MMASJCM_4726.
- Indoleglycerol phosphate <=> Indole. Indoleglycerol phosphate <=> Indole + D-Glyceraldehyde 3-phosphate (R02340, EC 4.2.1.20). Catalysed by tryptophan synthase alpha chain: MMASJCM_2619; tryptophan synthase beta chain: MMASJCM_2620.
- L-Methionine <=> S-Adenosyl-L-methionine. Orthophosphate + Diphosphate + S-Adenosyl-L-methionine <=> ATP + L-Methionine + H2O (R00177, EC 2.5.1.6). Catalysed by S-adenosylmethionine synthetase: MMASJCM_2779.
- L-4-Hydroxyphenylglycine + L-Arginine + L-Serine <=> Nocardicin G. 5 ATP + 3 L-4-Hydroxyphenylglycine + L-Arginine + L-Serine + H2O <=> 5 AMP + 5 Diphosphate + Nocardicin G + L-4-Hydroxyphenylglycyl-L-arginine (R10880). Catalysed by MbtH protein: MMASJCM_2205.
- Octaketide bicyclic intermediate <=> (S)-Chiral alcohol. Octaketide bicyclic intermediate + NADPH + H+ <=> (S)-Chiral alcohol + NADP+ (R09306, EC 1.1.1.-). Catalysed by ketoreductase RED1: MMASJCM_0753.
- (S)-Chiral alcohol <=> (S)-Hemiketal (R09307). Catalysed by ketoreductase RED1: MMASJCM_0753.
- (S)-Hemiketal <=> (S)-DNPA. (S)-Hemiketal <=> (S)-DNPA + H2O (R09308, EC 4.2.1.-). Catalysed by ketoreductase RED1: MMASJCM_0753.
- L-Aspartate <=> (2S)-2-Nitrobutanedioate. L-Aspartate + 3 NADPH + 3 H+ + 3 Oxygen <=> (2S)-2-Nitrobutanedioate + 3 NADP+ + 4 H2O (R12907, EC 1.14.13.248). Catalysed by L-aspartate N-monooxygenase (nitrosuccinate-forming): MMASJCM_0288.
- (2S)-2-Nitrobutanedioate <=> Nitrite. (2S)-2-Nitrobutanedioate <=> Fumarate + Nitrite (R12947, EC 4.3.99.5). Catalysed by nitrosuccinate lyase: MMASJCM_0289.
- Monodechloroaminopyrrolnitrin <=> Aminopyrrolnitrin. Monodechloroaminopyrrolnitrin + FADH2 + Cl- + Oxygen + H+ <=> Aminopyrrolnitrin + FAD + 2 H2O (R11106, EC 1.14.19.-). Catalysed by tetracycline 7-halogenase / FADH2 O2-dependent halogenase: MMASJCM_2233.
- Fe-coproporphyrin III <=> Heme. Fe-coproporphyrin III + 2 Hydrogen peroxide <=> Heme + 2 CO2 + 4 H2O (R11522, EC 1.3.98.5). Catalysed by hydrogen peroxide-dependent heme synthase: MMASJCM_2983.
- L-Arogenate <=> L-Phenylalanine. L-Arogenate <=> L-Phenylalanine + H2O + CO2 (R00691, EC 4.2.1.51). Catalysed by prephenate dehydratase: MMASJCM_0137.
- 2-Heptyl-3-hydroxy-quinolone => N-Octanoylanthranilate. 2-Heptyl-3-hydroxy-quinolone + Oxygen <=> N-Octanoylanthranilate + CO (R13727, EC 1.13.11.-). Catalysed by 2-heptyl-3-hydroxy-4(1H)-quinolone dioxygenase: MMASJCM_4736.
- Lanosterol <=> 4,4-Dimethyl-5alpha-cholesta-8,14,24-trien-3beta-ol. Lanosterol + 6 Reduced ferredoxin + 6 H+ + 3 Oxygen <=> 4,4-Dimethyl-5alpha-cholesta-8,14,24-trien-3beta-ol + Formate + 6 Oxidized ferredoxin + 4 H2O (R12323, EC 1.14.15.36). Catalysed by sterol 14alpha-demethylase: MMASJCM_1241.
- Acyl-carrier protein + Malonyl-CoA <=> Malonyl-[acyl-carrier protein]. Malonyl-CoA + Acyl-carrier protein <=> CoA + Malonyl-[acyl-carrier protein] (R01626, EC 2.3.1.39). Catalysed by [acyl-carrier-protein] S-malonyltransferase: MMASJCM_1797, MMASJCM_2044.
- Links Long-chain acyl-[acyl-carrier protein] + Malonyl-[acyl-carrier protein] and Acyl-carrier protein + Long-chain 3-oxoacyl-[acyl-carrier protein]. Long-chain acyl-[acyl-carrier protein] + Malonyl-[acyl-carrier protein] <=> Long-chain 3-oxoacyl-[acyl-carrier protein] + CO2 + Acyl-carrier protein (R13258, EC 2.3.1.293). Catalysed by meromycolic acid 3-oxoacyl-[acyl-carrier protein] synthase I: MMASJCM_0440, MMASJCM_1795, MMASJCM_4664.
- Links Very-long-chain acyl-[acyl-carrier protein] + Malonyl-[acyl-carrier protein] and Acyl-carrier protein + Very-long-chain 3-oxoacyl-[acyl-carrier protein]. Very-long-chain acyl-[acyl-carrier protein] + Malonyl-[acyl-carrier protein] <=> Very-long-chain 3-oxoacyl-[acyl-carrier protein] + CO2 + Acyl-carrier protein (R13262, EC 2.3.1.293). Catalysed by meromycolic acid 3-oxoacyl-[acyl-carrier protein] synthase I: MMASJCM_0440, MMASJCM_1795, MMASJCM_4664.
- Ultra-long-chain mono-unsaturated acyl-[acyl-carrier protein] + Malonyl-[acyl-carrier protein] <=> Ultra-long-chain mono-unsaturated 3-oxo-fatty acyl-[acyl-carrier protein]. Ultra-long-chain mono-unsaturated acyl-[acyl-carrier protein] + Malonyl-[acyl-carrier protein] <=> Ultra-long-chain mono-unsaturated 3-oxo-fatty acyl-[acyl-carrier protein] + CO2 + Acyl-carrier protein (R13266, EC 2.3.1.293). Catalysed by meromycolic acid 3-oxoacyl-[acyl-carrier protein] synthase I: MMASJCM_0440, MMASJCM_1795, MMASJCM_4664.
- Ultra-long-chain mono-unsaturated 3-oxo-fatty acyl-[acyl-carrier protein] <=> Ultra-long-chain mono-unsaturated (3R)-3-hydroxyacyl-[acyl-carrier protein]. Ultra-long-chain mono-unsaturated (3R)-3-hydroxyacyl-[acyl-carrier protein] + NADP+ <=> Ultra-long-chain mono-unsaturated 3-oxo-fatty acyl-[acyl-carrier protein] + NADPH + H+ (R13267, EC 1.1.1.-). Catalysed by meromycolic acid 3-oxoacyl-[acyl-carrier protein] reductase: MMASJCM_2687.
- Ultra-long-chain mono-unsaturated (3R)-3-hydroxyacyl-[acyl-carrier protein] <=> Ultra-long-chain mono-unsaturated trans-2-enoyl-[acyl-carrier protein]. Ultra-long-chain mono-unsaturated (3R)-3-hydroxyacyl-[acyl-carrier protein] <=> Ultra-long-chain mono-unsaturated trans-2-enoyl-[acyl-carrier protein] + H2O (R13268, EC 4.2.1.-). Catalysed by meromycolic acid (3R)-3-hydroxyacyl-[acyl-carrier protein] dehydratase HadA: MMASJCM_3915; meromycolic acid (3R)-3-hydroxyacyl-[acyl-carrier protein] dehydratase HadB: MMASJCM_3914; meromycolic acid (3R)-3-hydroxyacyl-[acyl-carrier protein] dehydratase HadAB: MMASJCM_4839.
- Ultra-long-chain mono-unsaturated trans-2-enoyl-[acyl-carrier protein] <=> Ultra-long-chain mono-unsaturated acyl-[acyl-carrier protein]. Ultra-long-chain mono-unsaturated acyl-[acyl-carrier protein] + NAD+ <=> Ultra-long-chain mono-unsaturated trans-2-enoyl-[acyl-carrier protein] + NADH + H+ (R13269, EC 1.3.1.118). Catalysed by meromycolic acid enoyl-[acyl-carrier protein] reductase: MMASJCM_2686.
- Ultra-long-chain di-unsaturated 3-oxo-fatty acyl-[acyl-carrier protein] <=> Ultra-long-chain di-unsaturated (3R)-3-hydroxyacyl-[acyl-carrier protein]. Ultra-long-chain di-unsaturated (3R)-3-hydroxyacyl-[acyl-carrier protein] + NADP+ <=> Ultra-long-chain di-unsaturated 3-oxo-fatty acyl-[acyl-carrier protein] + NADPH + H+ (R13271, EC 1.1.1.-). Catalysed by meromycolic acid 3-oxoacyl-[acyl-carrier protein] reductase: MMASJCM_2687.
- Ultra-long-chain di-unsaturated (3R)-3-hydroxyacyl-[acyl-carrier protein] <=> Ultra-long-chain di-unsaturated trans-2-enoyl-[acyl-carrier protein]. Ultra-long-chain di-unsaturated (3R)-3-hydroxyacyl-[acyl-carrier protein] <=> Ultra-long-chain di-unsaturated trans-2-enoyl-[acyl-carrier protein] + H2O (R13272, EC 4.2.1.-). Catalysed by meromycolic acid (3R)-3-hydroxyacyl-[acyl-carrier protein] dehydratase HadB: MMASJCM_3914; meromycolic acid (3R)-3-hydroxyacyl-[acyl-carrier protein] dehydratase HadC: MMASJCM_3913; meromycolic acid (3R)-3-hydroxyacyl-[acyl-carrier protein] dehydratase HadD: MMASJCM_4079.
- Ultra-long-chain di-unsaturated trans-2-enoyl-[acyl-carrier protein] <=> Ultra-long-chain di-unsaturated acyl-[acyl-carrier protein]. Ultra-long-chain di-unsaturated acyl-[acyl-carrier protein] + NAD+ <=> Ultra-long-chain di-unsaturated trans-2-enoyl-[acyl-carrier protein] + NADH + H+ (R13273, EC 1.3.1.118). Catalysed by meromycolic acid enoyl-[acyl-carrier protein] reductase: MMASJCM_2686.
- Acetyl-CoA <=> Malonyl-CoA. ATP + Acetyl-CoA + HCO3- <=> ADP + Orthophosphate + Malonyl-CoA (R00742, EC 6.4.1.2). Catalysed by acetyl-CoA carboxylase biotin carboxyl carrier protein: MMASJCM_3562; acetyl-CoA/propionyl-CoA/long-chain acyl-CoA carboxylase, biotin carboxylase, biotin carboxyl carrier protein: MMASJCM_3642; acetyl-CoA/propionyl-CoA carboxylase carboxyl transferase subunit: MMASJCM_1794.
- Acetaldehyde <=> Acetate. Acetaldehyde + NAD+ + H2O <=> Acetate + NADH + H+ (R00710, EC 1.2.1.3). Catalysed by aldehyde dehydrogenase (NAD+): MMASJCM_1031, MMASJCM_1245, MMASJCM_4541, MMASJCM_4661.
- Acetate <=> Acetyl-CoA. ATP + Acetate + CoA <=> AMP + Diphosphate + Acetyl-CoA (R00235, EC 6.2.1.1). Catalysed by acetyl-CoA synthetase: MMASJCM_0418.
- Propanoyl-CoA + Acetyl-CoA <=> 2-Methylacetoacetyl-CoA. Propanoyl-CoA + Acetyl-CoA <=> CoA + 2-Methylacetoacetyl-CoA (R00927, EC 2.3.1.16). Catalysed by acetyl-CoA acyltransferase: MMASJCM_0370, MMASJCM_0439, MMASJCM_0589, MMASJCM_0602, MMASJCM_0916, MMASJCM_1036, MMASJCM_1782, MMASJCM_3463.
- cis-beta-D-Glucosyl-2-hydroxycinnamate <=> cis-2-Hydroxycinnamate. cis-beta-D-Glucosyl-2-hydroxycinnamate + H2O <=> cis-2-Hydroxycinnamate + D-Glucose (R04998, EC 3.2.1.21). Catalysed by beta-glucosidase: MMASJCM_3197.
- Acetaldehyde <=> Acetate. Acetaldehyde + NADP+ + H2O <=> Acetate + NADPH + H+ (R00711, EC 1.2.1.-). Catalysed by aldehyde dehydrogenase: MMASJCM_0889, MMASJCM_2751.
- Malonyl-CoA <=> Dodecanoyl-[acyl-carrier protein]. Malonyl-CoA + Acetyl-CoA <=> Dodecanoyl-[acyl-carrier protein] (R11671). Catalysed by 3-oxoacyl-[acyl-carrier protein] reductase: MMASJCM_0775, MMASJCM_0869, MMASJCM_1007, MMASJCM_1237, MMASJCM_2042, MMASJCM_4505; [acyl-carrier-protein] S-malonyltransferase: MMASJCM_1797, MMASJCM_2044.
- Pyruvate <=> Phosphoenolpyruvate. ATP + Pyruvate + H2O <=> AMP + Phosphoenolpyruvate + Orthophosphate (R00199, EC 2.7.9.2). Catalysed by pyruvate, water dikinase: MMASJCM_0974.
- Pyruvate <=> Phosphoenolpyruvate. ATP + Pyruvate <=> ADP + Phosphoenolpyruvate (R00200, EC 2.7.1.40). Catalysed by pyruvate kinase: MMASJCM_2615.
- Pyruvate <=> Acetyl-CoA. Pyruvate + CoA + NAD+ <=> Acetyl-CoA + CO2 + NADH + H+ (R00209, EC 1.2.1.104). Catalysed by pyruvate dehydrogenase E1 component: MMASJCM_1802; dihydrolipoyl dehydrogenase: MMASJCM_4214; pyruvate dehydrogenase E2 component (dihydrolipoyllysine-residue acetyltransferase): MMASJCM_1958.
- Pyruvate <=> Acetyl-CoA. 2 Reduced ferredoxin + Acetyl-CoA + CO2 + 2 H+ <=> 2 Oxidized ferredoxin + Pyruvate + CoA (R01196, EC 1.2.7.11). Catalysed by 2-oxoglutarate/2-oxoacid ferredoxin oxidoreductase subunit alpha: MMASJCM_1617; 2-oxoglutarate/2-oxoacid ferredoxin oxidoreductase subunit beta: MMASJCM_1618.
- Oxaloacetate <=> Phosphoenolpyruvate. GTP + Oxaloacetate <=> GDP + Phosphoenolpyruvate + CO2 (R00431, EC 4.1.1.32). Catalysed by phosphoenolpyruvate carboxykinase (GTP): MMASJCM_0434, MMASJCM_2502, MMASJCM_4553.
- Oxaloacetate <=> Phosphoenolpyruvate. ITP + Oxaloacetate <=> IDP + Phosphoenolpyruvate + CO2 (R00726, EC 4.1.1.32). Catalysed by phosphoenolpyruvate carboxykinase (GTP): MMASJCM_0434, MMASJCM_2502, MMASJCM_4553.
- Sinapyl alcohol <=> Syringyl lignin (R03919, EC 1.11.1.21). Catalysed by catalase-peroxidase: MMASJCM_2417.
- Dopamine <=> 3,4-Dihydroxyphenylacetaldehyde. Dopamine + H2O + Oxygen <=> 3,4-Dihydroxyphenylacetaldehyde + Ammonia + Hydrogen peroxide (R04300, EC 1.4.3.21, 1.4.3.4). Catalysed by monoamine oxidase: MMASJCM_4883; primary-amine oxidase: MMASJCM_4290.
- L-Tyrosine <=> 3-(4-Hydroxyphenyl)pyruvate. L-Tyrosine + 2-Oxoglutarate <=> 3-(4-Hydroxyphenyl)pyruvate + L-Glutamate (R00734, EC 2.6.1.9). Catalysed by histidinol-phosphate aminotransferase: MMASJCM_0220, MMASJCM_1910, MMASJCM_2119, MMASJCM_2635.
- Coniferyl alcohol <=> Guaiacyl lignin (R02596, EC 1.11.1.21). Catalysed by catalase-peroxidase: MMASJCM_2417.
- 4-Coumaryl alcohol <=> p-Hydroxyphenyl lignin (R04007, EC 1.11.1.21). Catalysed by catalase-peroxidase: MMASJCM_2417.
- Isopentenyl diphosphate + Geranyl diphosphate <=> 2-cis,6-trans-Farnesyl diphosphate. Geranyl diphosphate + Isopentenyl diphosphate <=> 2-cis,6-trans-Farnesyl diphosphate + Diphosphate (R08528, EC 2.5.1.68). Catalysed by short-chain Z-isoprenyl diphosphate synthase: MMASJCM_1236.
- 2-cis,6-trans-Farnesyl diphosphate <=> trans,octacis-Decaprenyl diphosphate. 2-cis,6-trans-Farnesyl diphosphate + 7 Isopentenyl diphosphate <=> trans,octacis-Decaprenyl diphosphate + 7 Diphosphate (R09244, EC 2.5.1.86). Catalysed by trans,polycis-decaprenyl diphosphate synthase: MMASJCM_1699.
- Dimethylallyl diphosphate <=> tRNA containing 6-isopentenyladenosine. Dimethylallyl diphosphate + tRNA adenine <=> Diphosphate + tRNA containing 6-isopentenyladenosine (R01122, EC 2.5.1.75). Catalysed by tRNA dimethylallyltransferase: MMASJCM_3049.
- Dimethylallyl diphosphate <=> 1-Hydroxy-2-methyl-2-butenyl 4-diphosphate. Dimethylallyl diphosphate + 2 Oxidized ferredoxin + H2O <=> 1-Hydroxy-2-methyl-2-butenyl 4-diphosphate + 2 Reduced ferredoxin + 2 H+ (R08210, EC 1.17.7.4). Catalysed by 4-hydroxy-3-methylbut-2-en-1-yl diphosphate reductase: MMASJCM_1282.
- Phenazine-1-carboxylate <=> 1-Hydroxyphenazine. Phenazine-1-carboxylate + NADH + Oxygen + H+ <=> 1-Hydroxyphenazine + NAD+ + CO2 + H2O (R11578, EC 1.14.13.218). Catalysed by 5-methylphenazine-1-carboxylate 1-monooxygenase: MMASJCM_2192.
- (2S,3S)-2,3-Dihydro-2,3-dihydroxybenzoate <=> 2,3-Dihydroxybenzoate. (2S,3S)-2,3-Dihydro-2,3-dihydroxybenzoate + NAD+ <=> 2,3-Dihydroxybenzoate + NADH + H+ (R01505, EC 1.3.1.28). Catalysed by 2,3-dihydro-2,3-dihydroxybenzoate dehydrogenase: MMASJCM_0293.
- 2,3-Dihydroxybenzoate <=> Enterochelin. 6 ATP + 3 2,3-Dihydroxybenzoate + 3 L-Serine <=> Enterochelin + 6 AMP + 6 Diphosphate (R07644, EC 6.3.2.14). Catalysed by enterobactin synthetase component D / holo-[acyl-carrier protein] synthase: MMASJCM_3118.
- Isochorismate <=> Salicylate. Isochorismate <=> Salicylate + Pyruvate (R06602, EC 4.2.99.21). Catalysed by salicylate synthetase: MMASJCM_2200.
- Diacetyl <=> (S)-Acetoin. Diacetyl + NADH + H+ <=> (S)-Acetoin + NAD+ (R09078, EC 1.1.1.304). Catalysed by meso-butanediol dehydrogenase / (S,S)-butanediol dehydrogenase / diacetyl reductase: MMASJCM_0683.
- L-Valine <=> 3-Methyl-2-oxobutanoic acid. L-Valine + Pyruvate <=> 3-Methyl-2-oxobutanoic acid + L-Alanine (R01215, EC 2.6.1.66). Catalysed by alanine-synthesizing transaminase: MMASJCM_4398.
- 2-Oxoglutarate <=> Succinyl-CoA. 2 Reduced ferredoxin + Succinyl-CoA + CO2 + 2 H+ <=> 2 Oxidized ferredoxin + 2-Oxoglutarate + CoA (R01197, EC 1.2.7.11, 1.2.7.3). Catalysed by 2-oxoglutarate/2-oxoacid ferredoxin oxidoreductase subunit alpha: MMASJCM_1617; 2-oxoglutarate/2-oxoacid ferredoxin oxidoreductase subunit beta: MMASJCM_1618.
- 2-Oxoglutarate <=> Succinyl-CoA. 2-Oxoglutarate + CoA + NAD+ <=> Succinyl-CoA + CO2 + NADH + H+ (R08549, EC 1.2.1.105). Catalysed by dihydrolipoyl dehydrogenase: MMASJCM_4214; multifunctional 2-oxoglutarate metabolism enzyme: MMASJCM_1413.
- L-Glutamate <=> 2-Oxoglutarate. 2 L-Glutamate + NADP+ <=> L-Glutamine + 2-Oxoglutarate + NADPH + H+ (R00114, EC 1.4.1.13). Catalysed by glutamate synthase (NADPH) large chain: MMASJCM_0094, MMASJCM_2433; glutamate synthase (NADPH) small chain: MMASJCM_0095.
- L-Glutamate <=> L-Glutamyl 5-phosphate. ATP + L-Glutamate <=> ADP + L-Glutamyl 5-phosphate (R00239, EC 2.7.2.11). Catalysed by glutamate 5-kinase: MMASJCM_1635.
- L-Glutamate <=> N-Acetyl-L-glutamate. Acetyl-CoA + L-Glutamate <=> CoA + N-Acetyl-L-glutamate (R00259, EC 2.3.1.1). Catalysed by amino-acid N-acetyltransferase: MMASJCM_3077; glutamate N-acetyltransferase / amino-acid N-acetyltransferase: MMASJCM_2286; N-acetylglutamate synthase: MMASJCM_4274.
- N-Acetyl-L-glutamate <=> N-Acetyl-L-glutamate 5-phosphate. ATP + N-Acetyl-L-glutamate <=> ADP + N-Acetyl-L-glutamate 5-phosphate (R02649, EC 2.7.2.8). Catalysed by acetylglutamate kinase: MMASJCM_2287.
- L-Glutamate + L-Aspartate 4-semialdehyde <=> 2-Oxoglutarate + L-2,4-Diaminobutanoate (R06977, EC 2.6.1.76). Catalysed by diaminobutyrate-2-oxoglutarate transaminase: MMASJCM_1708, MMASJCM_2214.
- Links L-2,4-Diaminobutanoate and 1,3-Diaminopropane. L-2,4-Diaminobutanoate <=> 1,3-Diaminopropane + CO2 (R07650, EC 4.1.1.86). Catalysed by L-2,4-diaminobutyrate decarboxylase: MMASJCM_1709.
- Uroporphyrinogen I <=> Coproporphyrinogen I. Uroporphyrinogen I <=> Coproporphyrinogen I + 4 CO2 (R04972, EC 4.1.1.37). Catalysed by uroporphyrinogen decarboxylase: MMASJCM_2985.
- Coproporphyrinogen III <=> Coproporphyrin III. Coproporphyrinogen III + 3 Oxygen <=> Coproporphyrin III + 3 Hydrogen peroxide (R04178, EC 1.3.3.15). Catalysed by protoporphyrinogen/coproporphyrinogen III oxidase: MMASJCM_2984.
- Protoporphyrin <=> Magnesium protoporphyrin. ATP + Protoporphyrin + Magnesium cation + H2O <=> ADP + Orthophosphate + Magnesium protoporphyrin + 2 H+ (R03877, EC 6.6.1.1). Catalysed by magnesium chelatase subunit D: MMASJCM_3161.
- Heme <=> Heme O. Heme + H2O + trans,trans-Farnesyl diphosphate <=> Heme O + Diphosphate (R07411, EC 2.5.1.141). Catalysed by heme o synthase: MMASJCM_2724.
- Heme O <=> Heme A. Heme O + H2O + 2 Acceptor <=> Heme A + 2 Reduced acceptor (R07412, EC 1.17.99.9). Catalysed by heme a synthase: MMASJCM_2719.
- Heme <=> Biliverdin. Heme + 6 Reduced ferredoxin + 3 Oxygen + 6 H+ <=> Biliverdin + Fe2+ + CO + 6 Oxidized ferredoxin + 3 H2O (R11579, EC 1.14.15.20). Catalysed by heme oxygenase (biliverdin-producing, ferredoxin): MMASJCM_4833.
- Heme <=> Biliverdin-IX-delta. Heme + 3 Reduced acceptor + 3 Oxygen <=> Biliverdin-IX-delta + CO + Fe2+ + 3 Acceptor + 3 H2O (R11816, EC 1.14.99.58). Catalysed by heme oxygenase (biliverdin-IX-beta and delta-forming): MMASJCM_1914.
- 3-Phospho-D-glycerate <=> 3-Phospho-D-glyceroyl phosphate. ATP + 3-Phospho-D-glycerate <=> ADP + 3-Phospho-D-glyceroyl phosphate (R01512, EC 2.7.2.3). Catalysed by phosphoglycerate kinase: MMASJCM_2737.
- 3-Phospho-D-glycerate <=> 3-Phosphonooxypyruvate. 3-Phospho-D-glycerate + NAD+ <=> 3-Phosphonooxypyruvate + NADH + H+ (R01513, EC 1.1.1.95). Catalysed by D-3-phosphoglycerate dehydrogenase / 2-oxoglutarate reductase: MMASJCM_3311.
- L-Serine <=> Pyruvate. L-Serine <=> Pyruvate + Ammonia (R00220, EC 4.3.1.19). Catalysed by threonine dehydratase: MMASJCM_1226, MMASJCM_2657.
- L-Serine <=> O-Phospho-L-serine. O-Phospho-L-serine + H2O <=> L-Serine + Orthophosphate (R00582, EC 3.1.3.3). Catalysed by phosphoserine phosphatase: MMASJCM_3388.
- O-Phospho-L-serine <=> 3-Phosphonooxypyruvate. O-Phospho-L-serine + 2-Oxoglutarate <=> 3-Phosphonooxypyruvate + L-Glutamate (R04173, EC 2.6.1.52). Catalysed by phosphoserine aminotransferase: MMASJCM_0845.
- L-Serine <=> L-Cysteine. L-Serine + Hydrogen sulfide <=> L-Cysteine + H2O (R00891, EC 4.2.1.22). Catalysed by cystathionine beta-synthase: MMASJCM_1221.
- L-Serine <=> L-Cystathionine. L-Serine + L-Homocysteine <=> L-Cystathionine + H2O (R01290, EC 4.2.1.22). Catalysed by cystathionine beta-synthase: MMASJCM_1221.
- L-Cystathionine <=> L-Cysteine. L-Cystathionine + H2O <=> L-Cysteine + Ammonia + 2-Oxobutanoate (R01001, EC 4.4.1.1). Catalysed by cystathionine gamma-lyase: MMASJCM_3294.
- L-Homocysteine <=> L-Methionine. 5-Methyltetrahydrofolate + L-Homocysteine <=> Tetrahydrofolate + L-Methionine (R00946, EC 2.1.1.13). Catalysed by 5-methyltetrahydrofolate--homocysteine methyltransferase: MMASJCM_2078.
- 2-(2'-Methylthio)ethylmalic acid <=> 3-(2'-Methylthio)ethylmalic acid (R08620, EC 4.2.1.170). Catalysed by 3-isopropylmalate/(R)-2-methylmalate dehydratase large subunit: MMASJCM_3301.
- 2-Oxo-5-methylthiopentanoic acid <=> Homomethionine. 2-Oxo-5-methylthiopentanoic acid + L-Amino acid <=> Homomethionine + 2-Oxo acid (R08622, EC 2.6.1.-). Catalysed by branched-chain amino acid aminotransferase: MMASJCM_1964.
- L-Homocysteine <=> L-Methionine. 5-Methyltetrahydropteroyltri-L-glutamate + L-Homocysteine <=> Tetrahydropteroyltri-L-glutamate + L-Methionine (R04405, EC 2.1.1.14). Catalysed by 5-methyltetrahydropteroyltriglutamate--homocysteine methyltransferase: MMASJCM_4679.
- D-Glycerate <=> 2-Phospho-D-glycerate. D-Glycerate + ATP <=> 2-Phospho-D-glycerate + ADP (R08572, EC 2.7.1.165). Catalysed by glycerate 2-kinase: MMASJCM_1970.
- 2-Phospho-D-glycerate <=> Phosphoenolpyruvate. 2-Phospho-D-glycerate <=> Phosphoenolpyruvate + H2O (R00658, EC 4.2.1.11). Catalysed by enolase 1/2/3: MMASJCM_0306, MMASJCM_1175.
- 2-Phospho-D-glycerate <=> 3-Phospho-D-glycerate (R01518, EC 5.4.2.11). Catalysed by 2,3-bisphosphoglycerate-dependent phosphoglycerate mutase: MMASJCM_4133.
- Ammonia <=> L-Glutamine. L-Glutamine + H2O <=> L-Glutamate + Ammonia (R00256, EC 3.5.1.2, 6.3.5.5). Catalysed by carbamoyl-phosphate synthase large subunit: MMASJCM_2786; carbamoyl-phosphate synthase small subunit: MMASJCM_2787; phosphoribosylformylglycinamidine synthase subunit PurQ / glutaminase: MMASJCM_0690.
- L-Proline <=> (S)-1-Pyrroline-5-carboxylate. L-Proline + NAD+ <=> (S)-1-Pyrroline-5-carboxylate + NADH + H+ (R01248, EC 1.5.1.2). Catalysed by pyrroline-5-carboxylate reductase: MMASJCM_4088.
- L-Proline <=> (S)-1-Pyrroline-5-carboxylate. L-Proline + NADP+ <=> (S)-1-Pyrroline-5-carboxylate + NADPH + H+ (R01251, EC 1.5.1.2). Catalysed by pyrroline-5-carboxylate reductase: MMASJCM_4088.
- L-Proline <=> (S)-1-Pyrroline-5-carboxylate. L-Proline + Quinone <=> (S)-1-Pyrroline-5-carboxylate + Hydroquinone (R01253, EC 1.5.5.2). Catalysed by proline dehydrogenase: MMASJCM_1359.
- ATP + Glycerol <=> ADP + sn-Glycerol 3-phosphate (R00847, EC 2.7.1.30). Catalysed by glycerol kinase: MMASJCM_0374.
- Links sn-Glycerol 3-phosphate and Glycerol. sn-Glycerol 3-phosphate + H2O <=> Glycerol + Orthophosphate (R00841, EC 3.1.3.21). Catalysed by glycerol-1-phosphatase: MMASJCM_2306.
- ATP + Glycerone <=> ADP + Glycerone phosphate (R01011, EC 2.7.1.29). Catalysed by triose/dihydroxyacetone kinase / FAD-AMP lyase (cyclizing): MMASJCM_0197.
- Links 1-Acylglycerol and Glycerol. 1-Acylglycerol + H2O <=> Glycerol + Fatty acid (R01351, EC 3.1.1.23). Catalysed by acylglycerol lipase: MMASJCM_4606.
- Links D-Glyceraldehyde and D-Glycerate. D-Glyceraldehyde + NAD+ + H2O <=> D-Glycerate + NADH + H+ (R01752, EC 1.2.1.3). Catalysed by aldehyde dehydrogenase (NAD+): MMASJCM_1031, MMASJCM_1245, MMASJCM_4541, MMASJCM_4661.
- CDP-diacylglycerol <=> Phosphatidylserine. CDP-diacylglycerol + L-Serine <=> CMP + Phosphatidylserine (R01800, EC 2.7.8.8). Catalysed by CDP-diacylglycerol---serine O-phosphatidyltransferase: MMASJCM_0626.
- Phosphatidylserine <=> Phosphatidylethanolamine. Phosphatidylserine <=> Phosphatidylethanolamine + CO2 (R02055, EC 4.1.1.65). Catalysed by phosphatidylserine decarboxylase: MMASJCM_0627.
- Phosphatidate <=> CDP-diacylglycerol. CTP + Phosphatidate <=> Diphosphate + CDP-diacylglycerol (R01799, EC 2.7.7.41). Catalysed by phosphatidate cytidylyltransferase: MMASJCM_3191.
- Phosphatidate <=> 1-Acyl-sn-glycerol 3-phosphate. Phosphatidate + CoA <=> 1-Acyl-sn-glycerol 3-phosphate + Acyl-CoA (R02241, EC 2.3.1.51). Catalysed by 1-acyl-sn-glycerol-3-phosphate acyltransferase: MMASJCM_1998.
- 1,2-Diacyl-sn-glycerol <=> Phosphatidate. ATP + 1,2-Diacyl-sn-glycerol <=> ADP + Phosphatidate (R02240, EC 2.7.1.107). Catalysed by diacylglycerol kinase (ATP): MMASJCM_3902.
- Links Triacylglycerol and 1,2-Diacyl-sn-glycerol. Triacylglycerol + CoA <=> 1,2-Diacyl-sn-glycerol + Acyl-CoA (R02251, EC 2.3.1.20). Catalysed by wax synthase / diacylglycerol O-acyltransferase: MMASJCM_0493, MMASJCM_1927, MMASJCM_3573, MMASJCM_4048, MMASJCM_4599; diacylglycerol O-acyltransferase / trehalose O-mycolyltransferase / mycolyltransferase Ag85: MMASJCM_0177, MMASJCM_0178, MMASJCM_0179, MMASJCM_1602.
- ADP <=> ATP. ATP + NDP <=> ADP + Nucleoside triphosphate (R00331, EC 2.7.4.6). Catalysed by nucleoside-diphosphate kinase: MMASJCM_1630.
- L-Ornithine <=> L-Glutamate 5-semialdehyde. L-Ornithine + 2-Oxoglutarate <=> L-Glutamate 5-semialdehyde + L-Glutamate (R00667, EC 2.6.1.13). Catalysed by ornithine--oxo-acid transaminase: MMASJCM_3857.
- L-Glutamate 5-semialdehyde <=> L-Glutamyl 5-phosphate. L-Glutamate 5-semialdehyde + Orthophosphate + NADP+ <=> L-Glutamyl 5-phosphate + NADPH + H+ (R03313, EC 1.2.1.41). Catalysed by glutamate-5-semialdehyde dehydrogenase: MMASJCM_1640.
- N-Acetyl-L-glutamate 5-semialdehyde <=> N-Acetyl-L-glutamate 5-phosphate. N-Acetyl-L-glutamate 5-semialdehyde + Orthophosphate + NADP+ <=> N-Acetyl-L-glutamate 5-phosphate + NADPH + H+ (R03443, EC 1.2.1.38). Catalysed by N-acetyl-gamma-glutamyl-phosphate reductase: MMASJCM_2285.
